Alanine, aspartate and glutamate metabolism - Planococcus sp. PAMC 21323
KEGG pathway pln00250
Organism: Planococcus sp. PAMC 21323 (Prokaryotes > Bacteria > Bacilli > Planococcus)
Derived from the reference map by orthology, which does not show that the pathway is active here.
Class: Metabolism > Amino acid metabolism

## GABA (gamma-Aminobutyrate) shunt (module M00027, partly present)
Step 1: L-Glutamate => 4-Aminobutanoate. Reaction R00261. No gene is listed for this step.
Step 2: 4-Aminobutanoate <=> Succinate semialdehyde. 4-Aminobutanoate + 2-Oxoglutarate <=> Succinate semialdehyde + L-Glutamate (R01648, EC 2.6.1.19). Catalysed by 4-aminobutyrate aminotransferase: Plano_2855.
Step 3: Succinate semialdehyde => Succinate. Succinate semialdehyde + NAD+ + H2O <=> Succinate + NADH + H+ (R00713, EC 1.2.1.16). Catalysed by succinate-semialdehyde dehydrogenase / glutarate-semialdehyde dehydrogenase: Plano_2170. Alternatively: Succinate semialdehyde + NADP+ + H2O <=> Succinate + NADPH + H+ (R00714, EC 1.2.1.16, 1.2.1.79). Catalysed by succinate-semialdehyde dehydrogenase / glutarate-semialdehyde dehydrogenase: Plano_2170.

## Further reactions
- L-Glutamate <=> Ammonia + 2-Oxoglutarate. L-Glutamate + NAD+ + H2O <=> 2-Oxoglutarate + Ammonia + NADH + H+ (R00243, EC 1.4.1.2). Catalysed by glutamate dehydrogenase: Plano_0982.
- L-Glutamate <=> Ammonia + 2-Oxoglutarate. L-Glutamate + NADP+ + H2O <=> 2-Oxoglutarate + Ammonia + NADPH + H+ (R00248, EC 1.4.1.13, 1.4.1.4). Catalysed by glutamate dehydrogenase (NADP+): Plano_0651; glutamate synthase (NADPH) large chain: Plano_2725; glutamate synthase (NADPH) small chain: Plano_2724.
- L-Glutamine + 2-Oxoglutarate => L-Glutamate. 2 L-Glutamate + NADP+ <=> L-Glutamine + 2-Oxoglutarate + NADPH + H+ (R00114, EC 1.4.1.13). Catalysed by glutamate synthase (NADPH) large chain: Plano_2725; glutamate synthase (NADPH) small chain: Plano_2724.
- L-Glutamate => L-Glutamine. ATP + L-Glutamate + Ammonia <=> ADP + Orthophosphate + L-Glutamine (R00253, EC 6.3.1.2). Catalysed by glutamine synthetase: Plano_1845, Plano_2850.
- L-Glutamine => Ammonia + L-Glutamate. L-Glutamine + H2O <=> L-Glutamate + Ammonia (R00256, EC 3.5.1.2, 6.3.5.5). Catalysed by glutaminase: Plano_2538; carbamoyl-phosphate synthase large subunit: Plano_3073, Plano_2330, Plano_1952; carbamoyl-phosphate synthase small subunit: Plano_3074, Plano_1953; phosphoribosylformylglycinamidine synthase subunit PurQ / glutaminase: Plano_0735.
- L-Glutamine => Carbamoyl phosphate. 2 ATP + L-Glutamine + HCO3- + H2O <=> 2 ADP + Orthophosphate + L-Glutamate + Carbamoyl phosphate (R00575, EC 6.3.5.5). Catalysed by carbamoyl-phosphate synthase large subunit: Plano_3073, Plano_2330, Plano_1952; carbamoyl-phosphate synthase small subunit: Plano_3074, Plano_1953.
- 2-Oxoglutaramate => 2-Oxoglutarate. 2-Oxoglutaramate + H2O <=> 2-Oxoglutarate + Ammonia (R00269, EC 3.5.1.3). Catalysed by omega-amidase: Plano_2639.
- L-Glutamine => D-Glucosamine 6-phosphate. L-Glutamine + D-Fructose 6-phosphate <=> L-Glutamate + D-Glucosamine 6-phosphate (R00768, EC 2.6.1.16). Catalysed by glutamine---fructose-6-phosphate transaminase (isomerizing): Plano_0094.
- L-Glutamine => 5-Phosphoribosylamine. 5-Phosphoribosylamine + Diphosphate + L-Glutamate <=> L-Glutamine + 5-Phospho-alpha-D-ribose 1-diphosphate + H2O (R01072, EC 2.4.2.14). Catalysed by amidophosphoribosyltransferase: Plano_0737.
- (S)-1-Pyrroline-5-carboxylate <=> L-Glutamate. (S)-1-Pyrroline-5-carboxylate + NAD+ + 2 H2O <=> L-Glutamate + NADH + H+ (R00707, EC 1.2.1.88). Catalysed by 1-pyrroline-5-carboxylate dehydrogenase: Plano_0980.
- (S)-1-Pyrroline-5-carboxylate <=> L-Glutamate. (S)-1-Pyrroline-5-carboxylate + NADP+ + 2 H2O <=> L-Glutamate + NADPH + H+ (R00708, EC 1.2.1.88). Catalysed by 1-pyrroline-5-carboxylate dehydrogenase: Plano_0980.
- Pyruvate => L-Alanine. L-Alanine + NAD+ + H2O <=> Pyruvate + Ammonia + NADH + H+ (R00396, EC 1.4.1.1). Catalysed by alanine dehydrogenase: Plano_1550.
- 2-Oxosuccinamate => Oxaloacetate. 2-Oxosuccinamate + H2O <=> Oxaloacetate + Ammonia (R00348, EC 3.5.1.3). Catalysed by omega-amidase: Plano_2639.
- L-Aspartate <=> Oxaloacetate. L-Aspartate + 2-Oxoglutarate <=> Oxaloacetate + L-Glutamate (R00355, EC 2.6.1.1). Catalysed by aspartate aminotransferase: Plano_1759.
- L-Aspartate => Oxaloacetate. L-Aspartate + H2O + Oxygen <=> Oxaloacetate + Ammonia + Hydrogen peroxide (R00357, EC 1.4.3.16). Catalysed by L-aspartate oxidase: Plano_2238.
- L-Asparagine => L-Aspartate. L-Asparagine + H2O <=> L-Aspartate + Ammonia (R00485, EC 3.5.1.1). Catalysed by L-asparaginase: Plano_1801.
- L-Aspartate => N6-(1,2-Dicarboxyethyl)-AMP. GTP + IMP + L-Aspartate <=> GDP + Orthophosphate + N6-(1,2-Dicarboxyethyl)-AMP (R01135, EC 6.3.4.4). Catalysed by adenylosuccinate synthase: Plano_2997.
- N6-(1,2-Dicarboxyethyl)-AMP => Fumarate. N6-(1,2-Dicarboxyethyl)-AMP <=> Fumarate + AMP (R01083, EC 4.3.2.2). Catalysed by adenylosuccinate lyase: Plano_0732.
- L-Aspartate => N-Carbamoyl-L-aspartate. Carbamoyl phosphate + L-Aspartate <=> Orthophosphate + N-Carbamoyl-L-aspartate (R01397, EC 2.1.3.2). Catalysed by aspartate carbamoyltransferase catalytic subunit: Plano_1955.
- L-Aspartate => N-(L-Arginino)succinate. ATP + L-Citrulline + L-Aspartate <=> AMP + Diphosphate + N-(L-Arginino)succinate (R01954, EC 6.3.4.5). Catalysed by argininosuccinate synthase: Plano_1384.
- N-(L-Arginino)succinate => Fumarate. N-(L-Arginino)succinate <=> Fumarate + L-Arginine (R01086, EC 4.3.2.1). Catalysed by argininosuccinate lyase: Plano_1385.
